Glycolysis/gluconeogenesis in an organism or community that the file does not name
Subsystem of Psychrobacter_sp_S40_bc35_testmultiplegenomes (TheMEMOLab/SalmonMicrobialGenomeAtlas_SMGA), a genome-scale metabolic model of an organism or community that the file does not name. It holds 22 reactions and 30 genes.

reaction | equation | compartment | EC | gene rule | PMID
alcohol dehydrogenase (ethanol) | Ethanol + Nicotinamide adenine dinucleotide <-> Acetaldehyde + proton + Nicotinamide adenine dinucleotide - reduced | cytosol | 1.1.1.1, 1.1.1.71 | Psychrobacter_sp._S40_bc35__testmultiplegenomes.RAST.CDS.2465 or Psychrobacter_sp._S40_bc35__testmultiplegenomes.RAST.CDS.2256 | -
Aldehyde Dehydrogenase (Acetaldehyde, NAD) | Acetaldehyde + Water + Nicotinamide adenine dinucleotide -> Acetate + 2 proton + Nicotinamide adenine dinucleotide - reduced | cytosol | 1.2.1.3, 1.2.1.5 | Psychrobacter_sp._S40_bc35__testmultiplegenomes.RAST.CDS.2272 or Psychrobacter_sp._S40_bc35__testmultiplegenomes.RAST.CDS.2831 or Psychrobacter_sp._S40_bc35__testmultiplegenomes.RAST.CDS.148 or Psychrobacter_sp._S40_bc35__testmultiplegenomes.RAST.CDS.2332 | -
Acetate:CoA ligase (ADP-forming) | Acetate + ATP + Coenzyme A -> Acetyl-CoA + ADP + hydrogenphosphate | cytosol | - | Psychrobacter_sp._S40_bc35__testmultiplegenomes.RAST.CDS.860 or Psychrobacter_sp._S40_bc35__testmultiplegenomes.RAST.CDS.861 | -
pyruvate dehydrogenase (dihydrolipoamide) reversible | S-Acetyldihydrolipoamide + Coenzyme A <-> Acetyl-CoA + dihydrolipoamide | cytosol | 2.3.1.12, 2.3.1.168 | Psychrobacter_sp._S40_bc35__testmultiplegenomes.RAST.CDS.2874 | -
pyruvate dehydrogenase (dihydrolipoamide dehydrogenase) | dihydrolipoamide + Nicotinamide adenine dinucleotide -> proton + lipoamide + Nicotinamide adenine dinucleotide - reduced | cytosol | - | (Psychrobacter_sp._S40_bc35__testmultiplegenomes.RAST.CDS.1148 or Psychrobacter_sp._S40_bc35__testmultiplegenomes.RAST.CDS.1147) or Psychrobacter_sp._S40_bc35__testmultiplegenomes.RAST.CDS.2117 | -
Acetyl Coenzyme A Synthetase | Acetate + ATP + Coenzyme A -> Acetyl-CoA + AMP + Diphosphate | cytosol | 6.2.1.1 | Psychrobacter_sp._S40_bc35__testmultiplegenomes.RAST.CDS.2193 or (Psychrobacter_sp._S40_bc35__testmultiplegenomes.RAST.CDS.1282 or Psychrobacter_sp._S40_bc35__testmultiplegenomes.RAST.CDS.1283) | -
Aldehyde Dehydrogenase (Acetaldehyde, NADP) | Acetaldehyde + Water + Nicotinamide adenine dinucleotide phosphate -> Acetate + 2 proton + Nicotinamide adenine dinucleotide phosphate - reduced | cytosol | 1.2.1.-, 1.2.1.4, 1.2.1.5 | Psychrobacter_sp._S40_bc35__testmultiplegenomes.RAST.CDS.2236 or Psychrobacter_sp._S40_bc35__testmultiplegenomes.RAST.CDS.808 | -
Thiamin diphosphate carboxylase | Acetaldehyde + Thiamine diphosphate <-> Hydroxy ethyl Thiamin diphosphate | cytosol | - | Psychrobacter_sp._S40_bc35__testmultiplegenomes.RAST.CDS.2261 | -
aldehyde dehydrogenase D glyceraldehyde NAD | D-Glyceraldehyde + Water + Nicotinamide adenine dinucleotide -> D-glycerate + 2 proton + Nicotinamide adenine dinucleotide - reduced | cytosol | - | Psychrobacter_sp._S40_bc35__testmultiplegenomes.RAST.CDS.2332 or Psychrobacter_sp._S40_bc35__testmultiplegenomes.RAST.CDS.2831 or Psychrobacter_sp._S40_bc35__testmultiplegenomes.RAST.CDS.2272 or Psychrobacter_sp._S40_bc35__testmultiplegenomes.RAST.CDS.148 | -
Enolase | D-Glycerate 2-phosphate <-> Water + Phosphoenolpyruvate | cytosol | 4.2.1.11 | Psychrobacter_sp._S40_bc35__testmultiplegenomes.RAST.CDS.179 | -
Fructose-Bisphosphate Aldolase | D-Fructose 1,6-bisphosphate <-> Dihydroxyacetone phosphate + Glyceraldehyde 3-phosphate | cytosol | 4.1.2.13 | Psychrobacter_sp._S40_bc35__testmultiplegenomes.RAST.CDS.2011 or Psychrobacter_sp._S40_bc35__testmultiplegenomes.RAST.CDS.1115 | -
Triose-Phosphate Isomerase | Dihydroxyacetone phosphate <-> Glyceraldehyde 3-phosphate | cytosol | 5.3.1.1 | Psychrobacter_sp._S40_bc35__testmultiplegenomes.RAST.CDS.1087 | -
Glyceraldehyde-3-Phosphate Dehydrogenase | Glyceraldehyde 3-phosphate + Nicotinamide adenine dinucleotide + hydrogenphosphate <-> 3-Phospho-D-glyceroyl phosphate + proton + Nicotinamide adenine dinucleotide - reduced | cytosol | 1.2.1.12, 1.2.1.59 | Psychrobacter_sp._S40_bc35__testmultiplegenomes.RAST.CDS.145 | -
D-Glyceraldehyde-3-phosphate:NADP+ oxidoreductase(phosphorylating) | Glyceraldehyde 3-phosphate + Nicotinamide adenine dinucleotide phosphate + hydrogenphosphate <-> 3-Phospho-D-glyceroyl phosphate + proton + Nicotinamide adenine dinucleotide phosphate - reduced | cytosol | - | Psychrobacter_sp._S40_bc35__testmultiplegenomes.RAST.CDS.22 | -
Phosphoglycerate Kinase | 3-Phospho-D-glycerate + ATP <-> 3-Phospho-D-glyceroyl phosphate + ADP | cytosol | 2.7.2.3 | Psychrobacter_sp._S40_bc35__testmultiplegenomes.RAST.CDS.2009 | -
Fructose-Bisphosphatase | D-Fructose 1,6-bisphosphate + Water -> D-Fructose 6-phosphate + hydrogenphosphate | cytosol | 3.1.3.11 | Psychrobacter_sp._S40_bc35__testmultiplegenomes.RAST.CDS.1740 | -
beta-D-Glucose 6-phosphate ketol-isomerase | beta-D-glucose 6-phosphate <-> D-Fructose 6-phosphate | cytosol | 5.3.1.9 | Psychrobacter_sp._S40_bc35__testmultiplegenomes.RAST.CDS.1159 | -
Glucose-6-Phosphate Isomerase | D-Glucose 6-phosphate <-> D-Fructose 6-phosphate | cytosol | 5.3.1.9 | Psychrobacter_sp._S40_bc35__testmultiplegenomes.RAST.CDS.1159 | -
L-Lactate Dehydrogenase | L-lactate + Nicotinamide adenine dinucleotide <-> proton + Nicotinamide adenine dinucleotide - reduced + Pyruvate | cytosol | 1.1.1.27 | Psychrobacter_sp._S40_bc35__testmultiplegenomes.RAST.CDS.199 | -
phosphoenolpyruvate synthase | ATP + Water + Pyruvate -> AMP + 2 proton + Phosphoenolpyruvate + hydrogenphosphate | cytosol | 2.7.9.2 | Psychrobacter_sp._S40_bc35__testmultiplegenomes.RAST.CDS.2897 | -
Phosphoglycerate Mutase | D-Glycerate 2-phosphate <-> 3-Phospho-D-glycerate | cytosol | 5.4.2.1, 5.4.2.11, 5.4.2.12 | Psychrobacter_sp._S40_bc35__testmultiplegenomes.RAST.CDS.1999 | -
Phosphoglucomutase | D-Glucose 1-phosphate <-> D-Glucose 6-phosphate | cytosol | 5.4.2.2, 5.4.2.5, 5.4.2.8 | - | -